Reactions with no subsystem in Chitinophaga pinensis (strain ATCC 43595 / DSM 2588 / NCIB 11800 / UQM 2034) (part 1 of 6)
Subsystem of Path2Models BMID000000140524, a genome-scale metabolic model of Chitinophaga pinensis (strain ATCC 43595 / DSM 2588 / NCIB 11800 / UQM 2034). It holds 781 reactions and 836 genes.

1. Cystathionine L-homocysteine-lyase (deaminating) (MNXR14767_i), EC 4.4.1.8
   H2O + cystathionine <=> homocysteine zwitterion + NH4(+) + pyruvate  (intracellular)
   Genes: Cpin_1963
   KEGG R01285

2. MNXR2930_i, EC 2.1.1.10
   H(+) + 2 L-methionine zwitterion <=> S-methyl-L-methionine zwitterion + homocysteine zwitterion  (intracellular)
   Genes: MetaCyc_GHYR_909_MONOMER

3. L-glutamate:ferredoxin oxidoreductase (deaminating) (MNXR61343_i), EC 1.4.7.1
   3 H(+) + NH4(+) + 2 reduced ferredoxin + 2-oxoglutarate <=> 2 oxidized ferredoxin + H2O + L-glutamate  (intracellular)
   Genes: MetaCyc_GHYR_745_MONOMER
   KEGG R10086

4. MNXR61480_i, EC 1.2.7.3
   CO(2) + 2 reduced ferredoxin + succinyl-CoA <=> CoA + 2 oxidized ferredoxin + 2-oxoglutarate  (intracellular)

5. 2-Oxoglutarate dehydrogenase complex (MNXR595_i), EC 1.2.1.52, 1.2.4.2, 1.8.1.4, 2.3.1.61
   CoA + 2-oxoglutarate + NAD(+) <=> NADH(2-) + CO(2) + succinyl-CoA(5-)  (intracellular)
   Genes: Cpin_1031 or Cpin_1154 or Cpin_2331 or Cpin_6126 or Cpin_6263 or Cpin_6839 or Cpin_6840 or Cpin_7124
   KEGG R08549

6. 3-methyl-2-oxobutanoate:[dihydrolipoyllysine-residue (2-methylpropanoyl)transferase] lipoyllysine 2-oxidoreductase (decarboxylating, acceptor-2-methylpropanoylating) (MNXR48459_i), EC 1.2.4.4
   H(+) + 3-methyl-2-oxobutanoate + Enzyme N6-(lipoyl)lysine <=> CO(2) + [Dihydrolipoyllysine-residue (2-methylpropanoyl)transferase] S-(2-methylpropanoyl)dihydrolipoyllysine  (intracellular)
   Genes: Cpin_0808 or Cpin_1538
   KEGG R01701

7. (S)-3-Methyl-2-oxopentanoate:[dihydrolipoyllysine-residue (2-methylpropanoyl)transferase] lipoyllysine 2-oxidoreductase (decarboxylating, acceptor-2-methylpropanoylating) (MNXR48658_i), EC 1.2.4.4
   H(+) + (S)-3-methyl-2-oxovalerate + Enzyme N6-(lipoyl)lysine <=> CO(2) + [Dihydrolipoyllysine-residue (2-methylpropanoyl)transferase] S-(2-methylbutanoyl)dihydrolipoyllysine  (intracellular)
   Genes: Cpin_0808 or Cpin_1538
   KEGG R04225

8. 4-methyl-2-oxopentanoate:[dihydrolipoyllysine-residue (2-methylpropanoyl)transferase] lipoyllysine 2-oxidoreductase (decarboxylating, acceptor-2-methylpropanoylating) (MNXR48460_i), EC 1.2.4.4
   H(+) + 4-methyl-2-oxopentanoate + Enzyme N6-(lipoyl)lysine <=> CO(2) + [Dihydrolipoyllysine-residue (2-methylpropanoyl)transferase] S-(3-methylbutanoyl)dihydrolipoyllysine  (intracellular)
   Genes: Cpin_0808 or Cpin_1538
   KEGG R01702

9. pyruvate:NAD+ 2-oxidoreductase (CoA-acetylating) (MNXR4132_i), EC 1.2.1.-, 1.2.1.51, 1.2.4.1, 1.8.1.4, 2.3.1.12
   CoA + pyruvate + NAD(+) <=> NADH(2-) + CO(2) + acetyl-CoA(4-)  (intracellular)
   Genes: Cpin_5455 or Cpin_6263 or Cpin_6441 or Cpin_7085 or Cpin_7124 or MetaCyc_GHYR_6348_MONOMER
   KEGG R00209

10. Acetyl-CoA:carbon-dioxide ligase (ADP-forming) (MNXR48676_i), EC 6.4.1.2
   acetyl-CoA(4-) + Carboxybiotin-carboxyl-carrier protein <=> malonyl-CoA(5-) + Holo-[carboxylase]  (intracellular)
   Genes: Cpin_1521 or Cpin_1659 or Cpin_1660 or Cpin_3664 or Cpin_6634
   KEGG R04386

11. biotin-carboxyl-carrier-protein:carbon-dioxide ligase (ADP-forming) (MNXR48675_i), EC 6.3.4.14
   ATP + bicarbonate + Holo-[carboxylase] <=> Carboxybiotin-carboxyl-carrier protein + ADP + phosphate  (intracellular)
   Genes: Cpin_1521 or Cpin_1660 or Cpin_1659 or Cpin_3664 or Cpin_6634
   KEGG R04385

12. MNXR24111_i, EC 2.3.1.12
   CoA + a [pyruvate dehydrogenase E2 protein] N6-S-acetyldihydrolipoyl-L-lysine <=> a [pyruvate dehydrogenase E2 protein] N6-dihydrolipoyl-L-lysine + acetyl-CoA(4-)  (intracellular)

13. MNXR24110_i, EC 1.8.1.4
   H(+) + NADH(2-) + a [pyruvate dehydrogenase E2 protein] N6-lipoyl-L-lysine <=> a [pyruvate dehydrogenase E2 protein] N6-dihydrolipoyl-L-lysine + NAD(+)  (intracellular)

14. 2-Propyn-1-al:NAD+ oxidoreductase (MNXR15207_i), EC 1.2.1.3
   H2O + prop-2-ynal + NAD(+) <=> 2 H(+) + NADH(2-) + propynoate  (intracellular)
   Genes: Cpin_0449 or Cpin_2087 or Cpin_3681 or Cpin_4152
   KEGG R02940

15. RXN-13158.c (MNXR5662_i), EC 1.1.1.85
   NAD(+) + (2R,3S)-3-isopropylmalate(2-) <=> NADH(2-) + CO(2) + 4-methyl-2-oxopentanoate  (intracellular)
   Genes: Cpin_1985 or MetaCyc_GHYR_2039_MONOMER
   KEGG R10052

16. MNXR61998_i, EC 1.2.4.4
   H(+) + 4-methyl-2-oxopentanoate + an [apo BCAA dehydrogenase E2 protein] N6-lipoyl-L-lysine <=> a [apo BCAA dehydrogenase E2 protein] N6-S-[3-methylbutanoyl]dihydrolipoyl-L-lysine + CO(2)  (intracellular)

17. MNXR61993_i, EC 2.3.1.168
   a [apo BCAA dehydrogenase E2 protein] N6-S-[3-methylbutanoyl]dihydrolipoyl-L-lysine + CoA <=> an [apo BCAA dehydrogenase E2 protein] N6-dihydrolipoyl-L-lysine + isovaleryl-CoA  (intracellular)

18. MNXR37192_i, EC 2.3.1.168
   2-methylbutanoyl-CoA + an [apo BCAA dehydrogenase E2 protein] N6-dihydrolipoyl-L-lysine <=> [lipoamide acyltransferase] N6-S-[2-methylbutanoyl]dihydrolipoyl-L-lysine + CoA  (intracellular)

19. MNXR20554_i, EC 1.2.4.4
   (S)-3-methyl-2-oxovalerate + an [apo BCAA dehydrogenase E2 protein] N6-lipoyl-L-lysine <=> [lipoamide acyltransferase] N6-S-[2-methylbutanoyl]dihydrolipoyl-L-lysine + CO(2)  (intracellular)

20. 2-oxoglutarate:[dihydrolipoyllysine-residue succinyltransferase]-lipoyllysine 2-oxidoreductase (decarboxylating, acceptor-succinylating) (MNXR48458_i), EC 1.2.4.2
   2 H(+) + 2-oxoglutarate + Enzyme N6-(lipoyl)lysine <=> CO(2) + [Dihydrolipoyllysine-residue succinyltransferase] S-succinyldihydrolipoyllysine  (intracellular)
   Genes: Cpin_1031 or Cpin_1154 or Cpin_2331 or Cpin_6126 or Cpin_6263 or Cpin_6839 or Cpin_6840 or Cpin_7124
   KEGG R01700

21. MNXR37931_i
   a cis-Δ3-decenoyl-[acp] + a malonyl-[acp] <=> a 3-oxo-cis-Δ5-dodecenoyl-[acp] + CO(2) + holo-[acyl-carrier protein]  (intracellular)
   Genes: MetaCyc_GHYR_160_MONOMER or MetaCyc_GHYR_370_MONOMER or MetaCyc_GHYR_2228_MONOMER or MetaCyc_GHYR_3483_MONOMER or MetaCyc_GHYR_5047_MONOMER or MetaCyc_GHYR_6946_MONOMER

22. MNXR24130_i, EC 1.1.1.100
   H(+) + a 3-oxo-cis-Δ5-dodecenoyl-[acp] + NADPH <=> a 3R-hydroxy cis Δ5-dodecenoyl-[acp] + NADP(+)  (intracellular)
   Genes: MetaCyc_GHYR_887_MONOMER

23. MNXR24131_i, EC 4.2.1.59
   a trans-Δ3-cis-Δ5-dodecenoyl-[acp] + H2O <=> a 3R-hydroxy cis Δ5-dodecenoyl-[acp]  (intracellular)

24. NADPH:acceptor oxidoreductase (MNXR56260_i), EC 1.6.99.1, 1.6.99.6
   H(+) + NADPH + an oxidized electron acceptor <=> AH2 + NADP(+)  (intracellular)
   Genes: MetaCyc_GHYR_562_MONOMER or MetaCyc_GHYR_1738_MONOMER or MetaCyc_GHYR_2765_MONOMER or MetaCyc_GHYR_2770_MONOMER or MetaCyc_GHYR_2821_MONOMER or MetaCyc_GHYR_3615_MONOMER or MetaCyc_GHYR_6742_MONOMER or MetaCyc_GHYR_6852_MONOMER
   KEGG R00282

25. succinate:acceptor oxidoreductase (MNXR56677_i), EC 1.3.99.1
   AH2 + fumarate(2-) <=> succinate(2-) + an oxidized electron acceptor  (intracellular)
   Genes: Cpin_6534 or Cpin_6535 or Cpin_6536 or MetaCyc_GHYR_6622_MONOMER or MetaCyc_GHYR_6623_MONOMER
   KEGG R00412

26. MNXR57578_i, EC 4.1.99.19
   2 H(+) + 2-iminoacetate + 5'-deoxyadenosine + L-methionine zwitterion + 4-methylphenol + an oxidized electron acceptor <=> S-adenosyl-L-methionine + AH2 + L-tyrosine zwitterion  (intracellular)
   Genes: MetaCyc_GHYR_640_MONOMER

27. MNXR62680_i, EC 1.3.99.-
   AH2 + (2E)-3-[(3aS,4S,5R,7aS)-5-hydroxy-7a-methyl-1-oxo-octahydro-1H-inden-4-yl]prop-2-enoyl-CoA <=> 5-hydroxy-3-[(3aS,4S,5R,7aS)-7a-methyl-1,5-dioxo-octahydro-1H-inden-4-yl]propanoyl-CoA + an oxidized electron acceptor  (intracellular)

28. MNXR22342_i, EC 1.1.1.145
   H(+) + NADPH + 3-[(3aS,4S,7aS)-7a-methyl-1,5-dioxo-octahydro-1H-inden-4-yl]propanoyl-CoA <=> 5-hydroxy-3-[(3aS,4S,5R,7aS)-7a-methyl-1,5-dioxo-octahydro-1H-inden-4-yl]propanoyl-CoA + NADP(+)  (intracellular)

29. NADPH:quinone oxidoreductase (MNXR60400_i), EC 1.6.5.10, 1.6.5.2
   H(+) + a quinone + NADPH <=> a quinol + NADP(+)  (intracellular)
   Genes: MetaCyc_GHYR_562_MONOMER or MetaCyc_GHYR_1738_MONOMER or MetaCyc_GHYR_2765_MONOMER or MetaCyc_GHYR_2770_MONOMER or MetaCyc_GHYR_2821_MONOMER or MetaCyc_GHYR_3615_MONOMER or MetaCyc_GHYR_5702_MONOMER or MetaCyc_GHYR_6742_MONOMER or MetaCyc_GHYR_6852_MONOMER
   KEGG R07359

30. 1-(beta-D-ribofuranosyl)-1,4-dihydronicotinamide:quinone oxidoreductase (MNXR36698_i), EC 1.10.99.2
   beta-nicotinamide D-riboside + a quinol <=> a quinone + 1-(beta-D-ribofuranosyl)-1,4-dihydronicotinamide  (intracellular)
   Genes: MetaCyc_GHYR_5065_MONOMER
   KEGG R07361

31. MNXR37177_i, EC 1.1.5.4
   a quinone + (S)-malate <=> a quinol + oxaloacetate  (intracellular)
   Genes: MetaCyc_GHYR_6971_MONOMER or MetaCyc_GHYR_2436_MONOMER

32. citrate oxaloacetate-lyase (forming acetate from the pro-S carboxymethyl group of citrate) (MNXR1171_i), EC 4.1.3.6
   citrate <=> acetate + oxaloacetate  (intracellular)
   Genes: Cpin_6916
   KEGG R00362

33. O3-acetyl-L-serine:thiosulfate 2-amino-2-carboxyethyltransferase (reducing, L-cysteine-forming) (MNXR15807_i), EC 2.5.1.47, 2.5.1.49, 4.2.99.8
   H(+) + thioredoxin + trioxidosulfanidosulfate(1-) + O-acetyl-L-serine zwitterion <=> thioredoxin disulfide + acetate + L-cysteine zwitterion + HSO(3)(-)  (intracellular)
   Genes: Cpin_6440
   KEGG R04859

34. MNXR32316_i, EC 2.1.1.152
   H(+) + S-adenosyl-L-homocysteine + acetate + precorrin-6A <=> precorrin-5(8-) + S-adenosyl-L-methionine + H2O  (intracellular)

35. S-adenosyl-L-methionine:uroporphyrinogen-III C-methyltransferase (MNXR5475_i), EC 2.1.1.107
   H(+) + S-adenosyl-L-homocysteine + precorrin-1(8-) <=> S-adenosyl-L-methionine + uroporphyrinogen III(8-)  (intracellular)
   KEGG R07237

36. MNXR9219_i, EC 2.1.1.196
   2 H(+) + S-adenosyl-L-methionine + cobalt-precorrin-7 <=> CO(2) + S-adenosyl-L-homocysteine + cobalt-precorrin-8x  (intracellular)
   Genes: MetaCyc_GHYR_4552_MONOMER

37. MNXR37818_i
   cobalt-precorrin-8x <=> cobyrinate  (intracellular)
   Genes: MetaCyc_GHYR_4551_MONOMER

38. MNXR63614_i, EC 6.3.5.11
   2 H2O + 2 ATP + 2 L-glutamine zwitterion + cobyrinate <=> 3 H(+) + 2 ADP + 2 L-glutamate + 2 phosphate + cob(II)yrinic acid a,c diamide(4-)  (intracellular)
   Genes: MetaCyc_GHYR_2085_MONOMER or MetaCyc_GHYR_4542_MONOMER or MetaCyc_GHYR_5319_MONOMER

39. MNXR62101_i, EC 1.16.8.1
   3 H(+) + flavin mononucleotide + 2 cob(I)yrinate a,c-diamide <=> FMNH2 + 2 cob(II)yrinic acid a,c diamide(4-)  (intracellular)

40. MNXR23444_i, EC 1.14.99.40
   H(+) + NADH(2-) + FMNH2 + dioxygen <=> 5,6-dimethylbenzimidazole + D-erythrose 4-phosphate(2-) + unknown + NAD(+)  (intracellular)

41. L-Histidinol:NAD+ oxidoreductase (MNXR2968_i), EC 1.1.1.23
   3 H(+) + 2 NADH(2-) + L-histidine zwitterion <=> L-histidinol(1+) + H2O + 2 NAD(+)  (intracellular)
   Genes: Cpin_1818 or MetaCyc_GHYR_1872_MONOMER
   KEGG R01158

42. MNXR4977_i, EC 1.1.1.58
   H(+) + NADH(2-) + D-tagaturonate <=> D-altronate + NAD(+)  (intracellular)
   Genes: MetaCyc_GHYR_5584_MONOMER or MetaCyc_GHYR_6929_MONOMER

43. MNXR37261_i, EC 1.14.13.83
   H2O + NAD(+) + precorrin-3B <=> H(+) + NADH(2-) + precorrin-3A(7-) + dioxygen  (intracellular)

44. MNXR61625_i
   CoA + 2-oxoglutarate + NAD(+) <=> NADH(2-) + CO(2) + succinyl-CoA  (intracellular)
   Genes: MetaCyc_GHYR_6211_MONOMER

45. MNXR63852_i, EC 2.3.1.61
   H(+) + a [2-oxoglutarate dehydrogenase E2 protein] N6-dihydrolipoyl-L-lysine + succinyl-CoA <=> CoA + a [2-oxoglutarate dehydrogenase E2 protein] N6-S-succinyldihydrolipoyl-L-lysine  (intracellular)

46. MNXR19607_i, EC 1.2.4.2
   2 H(+) + a [2-oxoglutarate dehydrogenase E2 protein] N6-lipoyl-L-lysine + 2-oxoglutarate <=> a [2-oxoglutarate dehydrogenase E2 protein] N6-S-succinyldihydrolipoyl-L-lysine + CO(2)  (intracellular)
   Genes: MetaCyc_GHYR_6211_MONOMER or MetaCyc_GHYR_6936_MONOMER

47. R09094 (MNXR55423_i)
   H(+) + formate <=> CO(2) + H2  (intracellular)
   Genes: MetaCyc_GHYR_2438_MONOMER
   KEGG R09094

48. 4-(phosphonooxy)threonine:NAD oxidoreductase (MNXR16307_i), EC 1.1.1.262
   NADH(2-) + 3-ammonio-2-oxopropyl phosphate(1-) + CO(2) <=> 4-(phosphonooxy)-L-threonine + NAD(+)  (intracellular)
   Genes: MetaCyc_GHYR_1256_MONOMER
   KEGG R05837

49. MNXR61938_i, EC 6.5.1.2
   DNA + NAD(+) + (deoxynucleotides)(m) <=> AMP + beta-nicotinamide D-ribonucleotide + (deoxynucleotides)(m)  (intracellular)
   Genes: MetaCyc_GHYR_1015_MONOMER or MetaCyc_GHYR_3310_MONOMER or MetaCyc_GHYR_6492_MONOMER or MetaCyc_GHYR_1083_MONOMER

50. MNXR61937_i, EC 6.5.1.1
   diphosphate(3-) + AMP + deoxyribonucleotide <=> deoxyribonucleotide + ATP + (deoxynucleotides)(m)  (intracellular)
   Genes: MetaCyc_GHYR_1015_MONOMER or MetaCyc_GHYR_3310_MONOMER or MetaCyc_GHYR_6492_MONOMER

51. MNXR62675_i, EC 1.2.1.-
   H(+) + NADH(2-) + propanoyl-CoA <=> CoA + NAD(+) + propanal  (intracellular)

52. MNXR37719_i, EC 1.5.1.-
   5,6,7,8-tetrahydrobiopterin + NAD(+) <=> H(+) + NADH(2-) + 7,8-dihydrobiopterin  (intracellular)

53. MNXR37718_i, EC 4.2.1.96
   4a-hydroxytetrahydrobiopterin <=> H2O + 7,8-dihydrobiopterin  (intracellular)
   Genes: MetaCyc_GHYR_1025_MONOMER

54. MNXR22348_i
   NADH(2-) + H2O <=> (6S)-6beta-hydroxy-1,4,5,6-tetrahydronicotinamide adenine dinucleotide  (intracellular)

55. MNXR22349_i
   NADH(2-) + H2O <=> (6R)-6beta-hydroxy-1,4,5,6-tetrahydronicotinamide adenine dinucleotide  (intracellular)

56. MNXR23948_i, EC 1.3.1.9
   H(+) + NADH(2-) + a crotonyl-[acp] <=> a butyryl-[acp] + NAD(+)  (intracellular)
   Genes: MetaCyc_GHYR_6988_MONOMER

57. MNXR63792_i, EC 2.3.1.41
   H(+) + a butyryl-[acp] + malonyl-CoA <=> CoA + CO(2) + a 3-oxo-hexanoyl-[acp]  (intracellular)
   Genes: MetaCyc_GHYR_1493_MONOMER or MetaCyc_GHYR_1909_MONOMER or MetaCyc_GHYR_1915_MONOMER or MetaCyc_GHYR_1920_MONOMER or MetaCyc_GHYR_1921_MONOMER or MetaCyc_GHYR_5109_MONOMER or MetaCyc_GHYR_5376_MONOMER or MetaCyc_GHYR_5377_MONOMER or MetaCyc_GHYR_6940_MONOMER or MetaCyc_GHYR_5372_MONOMER or MetaCyc_GHYR_7044_MONOMER

58. MNXR37880_i, EC 2.3.1.41
   CO(2) + a 3-oxo-hexanoyl-[acp] + holo-[acyl-carrier protein] <=> a butyryl-[acp] + a malonyl-[acp]  (intracellular)
   Genes: MetaCyc_GHYR_5372_MONOMER or MetaCyc_GHYR_7044_MONOMER

59. MNXR37884_i, EC 2.3.1.41
   CO(2) + a 3-oxo-myristoyl-[acp] + holo-[acyl-carrier protein] <=> a dodecanoyl-[acp] + a malonyl-[acp]  (intracellular)
   Genes: MetaCyc_GHYR_5372_MONOMER or MetaCyc_GHYR_7044_MONOMER

60. MNXR37881_i, EC 2.3.1.41
   CO(2) + a 3-oxo-octanoyl-[acp] + holo-[acyl-carrier protein] <=> a malonyl-[acp] + a hexanoyl-[acp]  (intracellular)
   Genes: MetaCyc_GHYR_5372_MONOMER or MetaCyc_GHYR_7044_MONOMER

61. MNXR24531_i, EC 2.3.1.41
   CoA + CO(2) + a 3-oxo-behenoyl-[acp] <=> icosanoyl-CoA(4-) + a malonyl-[acp]  (intracellular)
   Genes: MetaCyc_GHYR_160_MONOMER or MetaCyc_GHYR_370_MONOMER or MetaCyc_GHYR_1493_MONOMER or MetaCyc_GHYR_1909_MONOMER or MetaCyc_GHYR_1915_MONOMER or MetaCyc_GHYR_1920_MONOMER or MetaCyc_GHYR_1921_MONOMER or MetaCyc_GHYR_2228_MONOMER or MetaCyc_GHYR_3483_MONOMER or MetaCyc_GHYR_5047_MONOMER or MetaCyc_GHYR_5109_MONOMER or MetaCyc_GHYR_5376_MONOMER or MetaCyc_GHYR_5377_MONOMER or MetaCyc_GHYR_6940_MONOMER or MetaCyc_GHYR_6946_MONOMER or MetaCyc_GHYR_5372_MONOMER or MetaCyc_GHYR_7044_MONOMER

62. MNXR37882_i, EC 2.3.1.41
   CO(2) + a 3-oxo-decanoyl-[acp] + holo-[acyl-carrier protein] <=> an octanoyl-[acp] + a malonyl-[acp]  (intracellular)
   Genes: MetaCyc_GHYR_5372_MONOMER or MetaCyc_GHYR_7044_MONOMER

63. MNXR63794_i, EC 2.3.1.41
   H(+) + an octanoyl-[acp] + malonyl-CoA <=> CoA + CO(2) + a 3-oxo-decanoyl-[acp]  (intracellular)
   Genes: MetaCyc_GHYR_1493_MONOMER or MetaCyc_GHYR_1909_MONOMER or MetaCyc_GHYR_1915_MONOMER or MetaCyc_GHYR_1920_MONOMER or MetaCyc_GHYR_1921_MONOMER or MetaCyc_GHYR_5109_MONOMER or MetaCyc_GHYR_5376_MONOMER or MetaCyc_GHYR_5377_MONOMER or MetaCyc_GHYR_6940_MONOMER or MetaCyc_GHYR_5372_MONOMER or MetaCyc_GHYR_7044_MONOMER

64. MNXR23871_i, EC 1.1.1.100
   H(+) + NADPH + a 3-oxo-decanoyl-[acp] <=> NADP(+) + an (R)-3-hydroxydecanoyl-[acp]  (intracellular)
   Genes: MetaCyc_GHYR_887_MONOMER

65. MNXR20342_i, EC 4.2.1.59
   H2O + a trans-Δ2-decenoyl-[acp] <=> an (R)-3-hydroxydecanoyl-[acp]  (intracellular)

66. MNXR62581_i, EC 1.6.5.2
   H(+) + plastoquinone-9 + NADPH <=> plastoquinol-9 + NADP(+)  (intracellular)
   Genes: MetaCyc_GHYR_5702_MONOMER

67. MNXR22015_i, EC 1.3.5.5
   plastoquinol-9 + 9,9',15-tri-cis-zeta-carotene <=> plastoquinone-9 + 15,9'-di-cis-phytofluene  (intracellular)
   Genes: MetaCyc_GHYR_5700_MONOMER

68. MNXR22014_i, EC 1.3.5.5
   plastoquinol-9 + 15,9'-di-cis-phytofluene <=> plastoquinone-9 + 15-cis-phytoene  (intracellular)
   Genes: MetaCyc_GHYR_5700_MONOMER

69. MNXR21412_i, EC 1.3.5.5
   2 plastoquinol-9 + 9,9',15-tri-cis-zeta-carotene <=> 2 plastoquinone-9 + 15-cis-phytoene  (intracellular)
   Genes: MetaCyc_GHYR_5700_MONOMER

70. MNXR26753_i, EC 1.10.3.9
   2 plastoquinol-9 + dioxygen <=> 2 plastoquinone-9 + 2 H2O + 4 hnu  (intracellular)
   Genes: MetaCyc_GHYR_3892_MONOMER or MetaCyc_GHYR_3900_MONOMER or MetaCyc_GHYR_7106_MONOMER or MetaCyc_GHYR_7115_MONOMER

71. MNXR62927_i, EC 2.5.1.32
   2 trans,trans,cis-Geranylgeranyl diphosphate <=> 2 diphosphate(3-) + 15-cis-phytoene  (intracellular)
   Genes: MetaCyc_GHYR_5699_MONOMER

72. MNXR21418_i, EC 2.7.7.80
   a carboxy-adenylated small subunit of molybdopterin synthase + diphosphate(3-) <=> a small subunit of molybdopterin synthase + ATP  (intracellular)

73. MNXR63500_i, EC 2.8.1.12
   2 a small subunit of molybdopterin synthase + molybdopterin(3-) <=> 2 a thiocarboxylated small subunit of molybdopterin synthase + precursor Z + H2O  (intracellular)
   Genes: MetaCyc_GHYR_210_MONOMER

74. MNXR22178_i, EC 2.8.1.11
   a carboxy-adenylated small subunit of molybdopterin synthase + an [L-cysteine desulfurase]-S-sulfanyl-L-cysteine <=> a thiocarboxylated small subunit of molybdopterin synthase + AMP + an L-cysteine desulfurase  (intracellular)

75. MNXR22265_i
   AMP + an L-cysteine desulfurase + a thiocarboxy-adenylated-[ThiS-Protein] <=> an [L-cysteine desulfurase]-S-sulfanyl-L-cysteine + a carboxy-adenylated-[ThiS sulfur-carrier protein]  (intracellular)

76. MNXR24160_i, EC 2.8.1.7
   L-cysteine zwitterion + an L-cysteine desulfurase <=> L-alanine zwitterion + an [L-cysteine desulfurase]-S-sulfanyl-L-cysteine  (intracellular)
   Genes: MetaCyc_GHYR_236_MONOMER or MetaCyc_GHYR_1899_MONOMER

77. MNXR49618_i
   an L-cysteine desulfurase + S-sulfanyl-[acceptor] <=> an [L-cysteine desulfurase]-S-sulfanyl-L-cysteine + a sulfur acceptor  (intracellular)
   Genes: MetaCyc_GHYR_236_MONOMER or MetaCyc_GHYR_1899_MONOMER

78. MNXR62633_i, EC 2.8.1.7
   H(+) + L-cysteine zwitterion + a sulfur acceptor <=> L-alanine zwitterion + S-sulfanyl-[acceptor]  (intracellular)
   Genes: MetaCyc_GHYR_236_MONOMER or MetaCyc_GHYR_1899_MONOMER

79. MNXR49860_i, EC 2.8.1.-
   H(+) + S-adenosyl-L-homocysteine + 5'-deoxyadenosine + L-methionine zwitterion + an unsulfurated sulfur acceptor + 2-methylthio-N-6-isopentyl adenosine-37 tRNA <=> 2 S-adenosyl-L-methionine + N-6-isopentyl adenosine-37 tRNA + S-sulfanyl-[acceptor]  (intracellular)
   Genes: MetaCyc_GHYR_6000_MONOMER

80. MNXR49040_i, EC 2.8.1.6
   H(+) + biotin + 2 5'-deoxyadenosine + 2 L-methionine zwitterion + an unsulfurated sulfur acceptor <=> dethiobiotin(1-) + 2 S-adenosyl-L-methionine + S-sulfanyl-[acceptor]  (intracellular)
   Genes: MetaCyc_GHYR_4698_MONOMER

81. MNXR17541_i, EC 2.1.1.-
   H(+) + S-adenosyl-L-homocysteine + cobalt-precorrin-7 <=> S-adenosyl-L-methionine + cobalt-precorrin-6B  (intracellular)
   Genes: MetaCyc_GHYR_4552_MONOMER

82. MNXR1262_i
   H(+) + cobalt-precorrin-6A + NADPH <=> cobalt-precorrin-6B + NADP(+)  (intracellular)

83. MNXR20512_i, EC 1.2.1.50
   H(+) + acyl-CoA + NADPH <=> CoA + NADP(+) + long-chain aldehydes  (intracellular)
   Genes: MetaCyc_GHYR_6032_MONOMER

84. MNXR62155_i, EC 1.2.1.50
   H(+) + acyl-CoA + NADPH <=> CoA + NADP(+) + a very-long-chain aldehyde  (intracellular)
   Genes: MetaCyc_GHYR_6032_MONOMER

85. RXN-14014
   (4S)-4-hydroxy-2,3,4,5-tetrahydro-(2S)-dipicolinate + NADPH + H(+) <=> (S)-2,3,4,5-tetrahydrodipicolinate(2-) + NADP(+) + H2O  (intracellular)
   Genes: MetaCyc_GHYR_2082_MONOMER

86. MNXR24265_i, EC 1.6.5.-
   3 H(+) + methyl-1,4-benzoquinone + NADPH <=> methyl-1,4-benzoquinol + NADP(+)  (intracellular)
   Genes: MetaCyc_GHYR_5702_MONOMER

87. MNXR62041_i, EC 2.3.1.111
   H(+) + acyl-CoA + NADPH + (R)-methylmalonyl-CoA <=> CoA + CO(2) + NADP(+) + multi-methyl-branched acyl-CoA (0)  (intracellular)
   Genes: MetaCyc_GHYR_5371_MONOMER

88. 2-oxoglutarate:oxygen oxidoreductase (decarboxylating, ethylene-forming) (MNXR9562_i), EC 1.13.12.19
   2 H(+) + 2-oxoglutarate + dioxygen <=> 3 CO(2) + H2O + ethene  (intracellular)
   KEGG R09784

89. MNXR9564_i, EC 1.14.11.34
   H(+) + N(omega)-hydroxyarginine + CO(2) + succinate(2-) <=> 2-oxoglutarate + dioxygen + L-argininium(1+)  (intracellular)

90. MNXR36702_i, EC 1.14.11.2
   CO(2) + succinate(2-) + a [procollagen] trans 4-hyroxy-L-proline <=> 2-oxoglutarate + dioxygen + procollagen L-proline  (intracellular)
   Genes: MetaCyc_GHYR_6468_MONOMER

91. MNXR62060_i, EC 1.14.11.16
   CO(2) + succinate(2-) + peptide-3-hydroxy-L-aspartate <=> a [protein]-L-aspartate + 2-oxoglutarate + dioxygen  (intracellular)
   Genes: MetaCyc_GHYR_5990_MONOMER

92. phytanoyl-CoA, 2-oxoglutarate:oxygen oxidoreductase (2-hydroxylating) (MNXR4258_i), EC 1.14.11.18
   CO(2) + succinate(2-) + 2-hydroxyphytanoyl-CoA(4-) <=> 2-oxoglutarate + dioxygen + phytanoyl-CoA(4-)  (intracellular)
   Genes: MetaCyc_GHYR_583_MONOMER or MetaCyc_GHYR_2928_MONOMER or MetaCyc_GHYR_3397_MONOMER or MetaCyc_GHYR_5266_MONOMER
   KEGG R05722

93. MNXR64142_i, EC 1.14.11.-
   CO(2) + succinate(2-) + a 2-hydroxy-3-methyl-branched 2,3,4-saturated fatty acyl-CoA <=> 2-oxoglutarate + dioxygen + a 3-methyl-branched 2,3,4-saturated fatty acyl-CoA  (intracellular)
   Genes: MetaCyc_GHYR_583_MONOMER or MetaCyc_GHYR_2928_MONOMER or MetaCyc_GHYR_3397_MONOMER or MetaCyc_GHYR_5266_MONOMER

94. MNXR3069_i, EC 1.1.1.42
   D-threo-isocitrate(3-) + NADP(+) <=> CO(2) + 2-oxoglutarate + NADPH  (intracellular)
   Genes: MetaCyc_GHYR_6683_MONOMER or MetaCyc_GHYR_6684_MONOMER

95. R03758 (MNXR731_i), EC 1.1.1.103
   2 H(+) + L-2-amino-3-oxobutanoate <=> ammonioacetone + CO(2)  (intracellular)
   KEGG R03758

96. MNXR62640_i, EC 2.5.1.3
   2 H(+) + 2-Methyl-4-amino-5-hydroxymethylpyrimidine diphosphate + 2-(2-carboxy-4-methylthiazol-5-yl)ethyl phosphate <=> diphosphate(3-) + CO(2) + thiamine(1+) monophosphate(2-)  (intracellular)
   Genes: MetaCyc_GHYR_638_MONOMER

97. MNXR62641_i, EC 2.5.1.3
   2 H(+) + 2-Methyl-4-amino-5-hydroxymethylpyrimidine diphosphate + (R,Z)- 2-(2-carboxy-4-methylthiazol-5(2H)-ylidene)ethyl phosphate <=> diphosphate(3-) + CO(2) + thiamine(1+) monophosphate(2-)  (intracellular)
   Genes: MetaCyc_GHYR_638_MONOMER

98. MNXR63289_i
   H(+) + 2-acetyllactate + an oxidized electron acceptor <=> CO(2) + butane-2,3-dione + AH2  (intracellular)

99. MNXR62255_i
   2 H(+) + ascorbate + an oxidized electron acceptor <=> AH2 + Ascorbate radical  (intracellular)

100. MNXR58323_i, EC 1.14.19.-, 1.14.19.6
   2 H2O + linoleate + an oxidized electron acceptor <=> AH2 + oleate + dioxygen  (intracellular)
   Genes: MetaCyc_GHYR_159_MONOMER or MetaCyc_GHYR_2657_MONOMER or MetaCyc_GHYR_3051_MONOMER or MetaCyc_GHYR_4124_MONOMER or MetaCyc_GHYR_4412_MONOMER or MetaCyc_GHYR_5504_MONOMER or MetaCyc_GHYR_5759_MONOMER or MetaCyc_GHYR_5951_MONOMER

101. formate:acceptor oxidoreductase (MNXR57340_i), EC 1.1.99.33
   H(+) + formate + an oxidized electron acceptor <=> CO(2) + AH2  (intracellular)
   Genes: MetaCyc_GHYR_4149_MONOMER
   KEGG R09481

102. donor:hydrogen-peroxide oxidoreductase (MNXR59494_i), EC 1.11.1.16, 1.11.1.21, 1.11.1.7
   2 H2O + an oxidized electron acceptor <=> hydrogen peroxide + AH2  (intracellular)
   Genes: MetaCyc_GHYR_5458_MONOMER
   KEGG R03532

103. NADH:acceptor oxidoreductase (MNXR56309_i), EC 1.6.99.3, 1.6.99.5
   H(+) + NADH(2-) + an oxidized electron acceptor <=> AH2 + NAD(+)  (intracellular)
   Genes: MetaCyc_GHYR_3893_MONOMER or MetaCyc_GHYR_3895_MONOMER or MetaCyc_GHYR_3897_MONOMER or MetaCyc_GHYR_7107_MONOMER or MetaCyc_GHYR_3894_MONOMER or MetaCyc_GHYR_3896_MONOMER or MetaCyc_GHYR_3899_MONOMER or MetaCyc_GHYR_7104_MONOMER or MetaCyc_GHYR_7108_MONOMER or MetaCyc_GHYR_7110_MONOMER or MetaCyc_GHYR_7111_MONOMER or MetaCyc_GHYR_7112_MONOMER or MetaCyc_GHYR_7114_MONOMER
   KEGG R00281

104. MNXR63676_i
   AH2 + benzoylsuccinyl-CoA <=> 2-carboxymethyl-3-hydroxyphenylpropionyl-CoA + an oxidized electron acceptor  (intracellular)
   Genes: MetaCyc_GHYR_960_MONOMER

105. MNXR63686_i, EC 1.1.1.-
   H(+) + 2-dehydro-L-idonate + AH2 <=> L-sorbosone 2,6-lactone + H2O + an oxidized electron acceptor  (intracellular)
   Genes: MetaCyc_GHYR_3717_MONOMER

106. MNXR63616_i
   L-xylo-hexos-2-ulose <=> L-sorbosone 2,6-lactone  (intracellular)

107. MNXR63618_i
   H(+) + ascorbate + AH2 <=> L-sorbosone 1,4-lactone + an oxidized electron acceptor  (intracellular)
   Genes: MetaCyc_GHYR_3717_MONOMER

108. MNXR63617_i
   L-xylo-hexos-2-ulose <=> L-sorbosone 1,4-lactone  (intracellular)

109. MNXR62055_i, EC 1.14.-.-
   H2O + 3-demethylubiquinol-8 + an oxidized electron acceptor <=> 5-methoxy-2-methyl-3-octaprenylhydroquinone + AH2 + dioxygen  (intracellular)

110. MNXR36762_i, EC 2.1.1.201
   H(+) + 5-methoxy-2-methyl-3-octaprenylhydroquinone + S-adenosyl-L-homocysteine <=> S-adenosyl-L-methionine + 6-methoxy-2-octaprenylhydroquinone  (intracellular)
   Genes: MetaCyc_GHYR_7190_MONOMER

111. MNXR36761_i, EC 1.14.13.-
   H2O + NADP(+) + 6-methoxy-2-octaprenylhydroquinone <=> H(+) + 2-methoxy-6-(all-trans-octaprenyl)phenol + dioxygen + NADPH  (intracellular)

112. superoxide:superoxide oxidoreductase (MNXR4893_i), EC 1.15.1.1
   2 H(+) + 2 superoxide <=> hydrogen peroxide + dioxygen  (intracellular)
   Genes: MetaCyc_GHYR_1078_MONOMER or MetaCyc_GHYR_1341_MONOMER
   KEGG R00275

113. MNXR22261_i, EC 1.4.3.19
   H(+) + 2-iminoacetate + hydrogen peroxide <=> glycine + dioxygen  (intracellular)

114. MNXR24757_i, EC 1.5.8.3
   H2O + an oxidized electron-transfer flavoprotein + sarcosine <=> a reduced electron-transfer flavoprotein + glycine + formaldehyde  (intracellular)

115. MNXR36760_i, EC 1.3.8.5
   an oxidized electron-transfer flavoprotein + 2-methylbutanoyl-CoA <=> a reduced electron-transfer flavoprotein + 2-methylbut-2-enoyl-CoA  (intracellular)

116. MNXR63858_i, EC 1.3.8.4
   an oxidized electron-transfer flavoprotein + isovaleryl-CoA <=> a reduced electron-transfer flavoprotein + 3-methylcrotonyl-CoA  (intracellular)

117. MNXR20413_i, EC 1.3.8.-
   an oxidized electron-transfer flavoprotein + glutaryl-CoA(5-) <=> a reduced electron-transfer flavoprotein + trans-glutaconyl-CoA  (intracellular)
   Genes: MetaCyc_GHYR_3392_MONOMER

118. MNXR20414_i, EC 1.3.8.6
   CO(2) + crotonoyl-CoA(4-) + a reduced electron-transfer flavoprotein <=> an oxidized electron-transfer flavoprotein + glutaryl-CoA(5-)  (intracellular)
   Genes: MetaCyc_GHYR_3392_MONOMER

119. MNXR62030_i, EC 6.4.1.4
   H(+) + ADP + phosphate + 3-methylglutaconyl-CoA <=> ATP + bicarbonate + 3-methylcrotonyl-CoA  (intracellular)
   Genes: MetaCyc_GHYR_3724_MONOMER

120. MNXR62080_i, EC 6.4.1.3
   H(+) + ADP + phosphate + (S)-methylmalonyl-CoA <=> ATP + bicarbonate + propanoyl-CoA  (intracellular)
   Genes: MetaCyc_GHYR_2406_MONOMER

121. MNXR6776_i, EC 4.1.1.31
   oxaloacetate + phosphate <=> bicarbonate + phosphoenolpyruvate  (intracellular)
   Genes: MetaCyc_GHYR_1515_MONOMER

122. MNXR20175_i, EC 6.3.4.14
   H(+) + a carboxylated-biotinylated [BCCP dimer] + ADP + phosphate <=> ATP + bicarbonate + a biotinylated [BCCP dimer]  (intracellular)
   Genes: MetaCyc_GHYR_1565_MONOMER or MetaCyc_GHYR_1705_MONOMER

123. R07641 (MNXR1067_i), EC 6.3.4.16, 6.3.5.5
   2 H(+) + carbamoyl phosphate(2-) + 2 ADP + phosphate <=> NH4(+) + 2 ATP + bicarbonate  (intracellular)
   Genes: MetaCyc_GHYR_942_MONOMER or MetaCyc_GHYR_1690_MONOMER
   KEGG R07641